Valine, leucine and isoleucine biosynthesis in Leptospira interrogans serovar Lai str. 56601
Subsystem of KBase model GCF_000092565.1, a genome-scale metabolic model of Leptospira interrogans serovar Lai str. 56601. It holds 9 reactions and 8 genes.
The model file names no subsystems; reactions are grouped by the subsystem or pathway that their identifiers have in BiGG, VMH, KEGG or MetaCyc, so a group may be only a fragment of its pathway.

1. (S)-2-Aceto-2-hydroxybutanoate:NADP+ oxidoreductase (isomerizing) (rxn03436_c0), EC 1.1.1.86, 5.4.99.3
   2-Aceto-2-hydroxybutanoate <-> (R)-3-Hydroxy-3-methyl-2-oxopentanoate  (cytosol)
   Genes: LA_4242

2. (R)-2,3-Dihydroxy-3-methylpentanoate:NADP+ oxidoreductase (isomerizing) (rxn03435_c0), EC 1.1.1.86
   NADP + 2,3-Dihydroxy-3-methylvalerate <-> NADPH + H+ + (R)-3-Hydroxy-3-methyl-2-oxopentanoate  (cytosol)
   Genes: LA_4242

3. L-Valine:pyruvate aminotransferase (rxn00904_c0), EC 2.6.1.66
   Pyruvate + L-Valine <-> L-Alanine + 3-Methyl-2-oxobutanoate  (cytosol)
   Genes: LA_0171

4. acetyl-CoA:3-methyl-2-oxobutanoate C-acetyltransferase (thioester-hydrolysing, carboxymethyl-forming) (rxn00902_c0), EC 2.3.3.13, 4.1.3.12
   H2O + Acetyl-CoA + 3-Methyl-2-oxobutanoate -> CoA + H+ + 2-Isopropylmalate  (cytosol)
   Genes: LA_2202 and LA_0469

5. 2-Isopropylmalate hydro-lyase (rxn02789_c0), EC 4.2.1.33
   2-Isopropylmalate <-> H2O + 2-Isopropylmaleate  (cytosol)
   Genes: LA_2096 or LA_2095 or (LA_2096 and LA_2095)

6. 3-Isopropylmalate hydro-lyase (rxn02811_c0), EC 4.2.1.33
   3-Isopropylmalate <-> H2O + 2-Isopropylmaleate  (cytosol)
   Genes: LA_2096 or LA_2095 or (LA_2096 and LA_2095)

7. 3-Isopropylmalate:NAD+ oxidoreductase (rxn03062_c0), EC 1.1.1.85
   NAD + 3-Isopropylmalate <-> NADH + H+ + 2-isopropyl-3-oxosuccinate  (cytosol)
   Genes: LA_2152

8. (R)-2,3-Dihydroxy-3-methylpentanoate hydro-lyase (rxn03437_c0), EC 4.2.1.9
   2,3-Dihydroxy-3-methylvalerate -> H2O + 3MOP  (cytosol)
   Genes: LA_2959

9. (R)-2,3-Dihydroxy-3-methylbutanoate:NADP+ oxidoreductase (isomerizing) (rxn03068_c0), EC 1.1.1.86
   NADP + 2,3-Dihydroxy-isovalerate <-> NADPH + H+ + 2-Oxo-3-hydroxyisovalerate  (cytosol)
   Genes: LA_4242